One subsystem of Achromobacter xylosoxidans GCA_013282235.1 (cristalzucsd/Achromobacter_xylosoxidans), a genome-scale metabolic model of Achromobacter xylosoxidans: 6 reactions.
The model file names no subsystems; reactions are grouped by the subsystem or pathway that their identifiers have in BiGG, VMH, KEGG or MetaCyc, so a group may be only a fragment of its pathway.

Boundary reactions, cytoplasm, leaves the system: S-Adenosyl-4-methylthio-2-oxobutanoate; 5'-deoxyribose; Oxamate; Aminoacetaldehyde; P-Cresol; (2R,4S)-2-methyl-2,3,3,4-tetrahydroxytetrahydrofuran.

Subsystem: Intracellular demand